# Glycerolipid metabolism - Bacillus thuringiensis YWC2-8
KEGG pathway bthy00561
Organism: Bacillus thuringiensis YWC2-8 (Prokaryotes > Bacteria > Bacilli > Bacillus)
Derived from the reference map by orthology, which does not show that the pathway is active here.
Only part of this genome's gene assignments is listed here.
Class: Metabolism > Lipid metabolism

## Reactions
Glycerol => sn-Glycerol 3-phosphate. ATP + Glycerol <=> ADP + sn-Glycerol 3-phosphate (R00847, EC 2.7.1.30). Catalysed by glycerol kinase: glpK (AQ980_24965).
Acyl phosphate + sn-Glycerol 3-phosphate => 1-Acyl-sn-glycerol 3-phosphate. Acyl phosphate + sn-Glycerol 3-phosphate <=> 1-Acyl-sn-glycerol 3-phosphate + Orthophosphate (R12241, EC 2.3.1.275). Catalysed by acyl phosphate:glycerol-3-phosphate acyltransferase: AQ980_11930.
Diglucosyldiacylglycerol => Glycerophosphoglycoglycerolipid. Phosphatidylglycerol + Diglucosyldiacylglycerol <=> 1,2-Diacyl-sn-glycerol + Glycerophosphoglycoglycerolipid (R05081, EC 2.7.8.20). Catalysed by lipoteichoic acid synthase: AQ980_15950.
alpha-Kojibiosyldiacylglycerol => Glycerophosphoglycoglycerolipid. Phosphatidylglycerol + alpha-Kojibiosyldiacylglycerol <=> 1,2-Diacyl-sn-glycerol + Glycerophosphoglycoglycerolipid (R10849, EC 2.7.8.20). Catalysed by lipoteichoic acid synthase: AQ980_15950.
D-Glyceraldehyde <=> D-Glycerate. D-Glyceraldehyde + NAD+ + H2O <=> D-Glycerate + NADH + H+ (R01752, EC 1.2.1.3). Catalysed by aldehyde dehydrogenase (NAD+): AQ980_12190, AQ980_15425, AQ980_23390.
D-Glycerate => 2-Phospho-D-glycerate. D-Glycerate + ATP <=> 2-Phospho-D-glycerate + ADP (R08572, EC 2.7.1.165). Catalysed by glycerate 2-kinase: AQ980_00875.
Acyl-[acyl-carrier protein] => Acyl phosphate. Acyl-[acyl-carrier protein] + Orthophosphate <=> Acyl phosphate + Acyl-carrier protein (R12240, EC 2.3.1.274). Catalysed by phosphate acyltransferase: AQ980_10655.
